Arginine and proline metabolism in an organism or community that the file does not name
Subsystem of Model Exported from COBRA Toolbox (CarolinSchulte/bacteroid-metabolism), a genome-scale metabolic model of an organism or community that the file does not name. It holds 16 reactions and 18 genes.

1. acetylornithine deacetylase (rxn00469), EC 3.5.1.16
   H2O + N-Acetylornithine ⇌ Acetate + Ornithine  (cytosol_0)
   Genes: RL_RS36080

2. L-Ornithine carboxy-lyase (rxn00470), EC 4.1.1.17
   Ornithine + H+ → CO2 + Putrescine  (cytosol_0)
   Genes: RL_RS21430
   Note: Gene essential for growth on minimal media according to Wheatley et al. 2017

3. homospermidine synthase (rxn30077), EC 2.5.1.44
   2 Putrescine ⇌ NH3 + Homospermidine  (cytosol_0)
   Genes: RL_RS21015
   Note: Hss detected in bacteroid proteome; gene essential for bacteroids according to Wheatley et al. 2020

4. L-Ornithine ammonia-lyase(cyclizing) (rxn00471), EC 4.3.1.12
   Ornithine → NH3 + L-Proline  (cytosol_0)
   Genes: RL_RS00300
   Note: Protein detected in bacteroid proteome

5. ornithine carbamoyltransferase (rxn01019), EC 2.1.3.3
   Ornithine + Carbamoylphosphate → Phosphate + H+ + Citrulline  (cytosol_0)
   Genes: RL_RS02890
   Note: ArgF detected in bacteroid proteome; insertions cause growth defects on minimal media according to Wheatley et al. 2017

6. argininosuccinate synthase (rxn01434), EC 6.3.4.5
   ATP + L-Aspartate + Citrulline ⇌ PPi + AMP + H+ + L-Argininosuccinate  (cytosol_0)
   Genes: RL_RS23260
   Note: ArgG detected in bacteroid proteome and essential for bacteroids according to Wheatley et al. 2020

7. argininosuccinate lyase (rxn00802), EC 4.3.2.1
   L-Argininosuccinate ⇌ L-Arginine + Fumarate  (cytosol_0)
   Genes: RL_RS22295
   Note: ArgH detected in bacteroid proteome

8. L-Arginine amidinohydrolase (rxn00394), EC 3.5.3.1
   H2O + L-Arginine → Ornithine + Urea  (cytosol_0)
   Genes: RL_RS22615
   Note: ArcA detected in bacteroid proteome

9. glutamate N-acetyltransferase (rxn01636), EC 2.3.1.35
   L-Glutamate + N-Acetylornithine ⇌ Ornithine + N-Acetyl-L-glutamate  (cytosol_0)
   Genes: RL_RS22155
   Note: ArgJ detected in bacteroid proteome; insertions cause growth defects on minimal media according to Wheatley et al. 2017

10. acetylglutamate kinase (NAG kinase) (rxn01917), EC 2.7.2.8
   ATP + N-Acetyl-L-glutamate ⇌ ADP + n-acetylglutamyl-phosphate  (cytosol_0)
   Genes: RL_RS02315
   Note: ArgB detected in bacteroid proteome

11. N-acetyl-gamma-glutamyl-phosphate reductase (rxn02465), EC 1.2.1.38
   NADPH + H+ + n-acetylglutamyl-phosphate → NADP + Phosphate + 2-Acetamido-5-oxopentanoate  (cytosol_0)
   Genes: RL_RS08660
   Note: ArgC detected in bacteroid proteome

12. N2-Acetyl-L-ornithine:2-oxoglutarate aminotransferase (rxn01637), EC 2.6.1.11
   2-Oxoglutarate + N-Acetylornithine ⇌ L-Glutamate + 2-Acetamido-5-oxopentanoate  (cytosol_0)
   Genes: RL_RS02885
   Note: GabT2 detected in bacteroid proteome; insertions cause growth defects on minimal media according to Wheatley et al. 2017

13. L-glutamate N-acetyltransferase (rxn00192), EC 2.3.1.1
   Acetyl-CoA + L-Glutamate → CoA + H+ + N-Acetyl-L-glutamate  (cytosol_0)
   Genes: RL_RS22155
   Note: ArgJ detected in bacteroid proteome

14. urea carboxylase (rxn00560), EC 6.3.4.6
   ATP + Urea + H2CO3 → ADP + Phosphate + H+ + Allophanate  (cytosol_0)
   Genes: RL_RS27300 or RL_RS27305

15. Urea-1-carboxylate amidohydrolase (rxn00002), EC 3.5.1.54
   H2O + 3 H+ + Allophanate → 2 CO2 + 2 NH3  (cytosol_0)
   Genes: RL_RS29570
   Note: Gene essential for bacteroids according to Wheatley et al. 2020

16. Urea amidohydrolase (rxn00101), EC 3.5.1.5
   H2O + 2 H+ + Urea → CO2 + 2 NH3  (cytosol_0)
   Genes: RL_RS19240 and RL_RS19255 and RL_RS19265
   Note: UreA and UreC detected in bacteroid proteome

Genes: RL_RS29570, RL_RS22155, RL_RS22615, RL_RS21430, RL_RS00300, RL_RS27300, RL_RS27305, RL_RS22295, RL_RS02890, RL_RS23260, RL_RS36080, RL_RS02885, RL_RS02315, RL_RS08660, RL_RS21015, RL_RS19240, RL_RS19255, RL_RS19265